SRR9206226.asm1 (Gibbons-Lab/2021_microbiome_course_data): Tyrosine, Tryptophan, and Phenylalanine Metabolism
Organism: an organism or community that the file does not name
24 reactions and 24 genes.
The model file names no subsystems; reactions are grouped by the subsystem or pathway that their identifiers have in BiGG, VMH, KEGG or MetaCyc, so a group may be only a fragment of its pathway.

reaction | equation | compartment | EC | gene rule | PMID
Amidase | H2O + 2 Phenylacetamide -> Ammonium + Phenylacetic acid | cytosol | 3.5.1.11, 3.5.1.4 | k141_14_6 | -
3-deoxy-D-arabino-heptulosonate 7-phosphate synthetase | D-Erythrose 4-phosphate + H2O + Phosphoenolpyruvate -> 2-Dehydro-3-deoxy-D-arabino-heptonate 7-phosphate + Phosphate | cytosol | 2.5.1.54 | k141_9_100 or k141_9_173 | -
3-dehydroquinate synthase | 2-Dehydro-3-deoxy-D-arabino-heptonate 7-phosphate -> 3-Dehydroquinate + Phosphate | cytosol | 4.2.3.4 | k141_5_78 | -
3-dehydroquinate dehydratase, irreversible | 3-Dehydroquinate -> 3-Dehydroshikimate + H2O | cytosol | 4.2.1.10 | k141_5_78 or k141_9_264 | -
Shikimate dehydrogenase | 3-Dehydroshikimate + H+ + NADPH <-> NADP+ + Shikimate | cytosol | 1.1.1.25, 1.1.1.282 | k141_14_189 or k141_5_78 | -
Shikimate kinase | ATP + Shikimate -> ADP + H+ + Shikimate 5-phosphate | cytosol | 2.7.1.71 | k141_21_314 or k141_5_78 | -
3-phosphoshikimate 1-carboxyvinyltransferase | Phosphoenolpyruvate + Shikimate 5-phosphate <-> 5-O-(1-Carboxyvinyl)-3-phosphoshikimate + Phosphate | cytosol | 2.5.1.19 | k141_14_113 or k141_5_78 | -
Chorismate synthase | 5-O-(1-Carboxyvinyl)-3-phosphoshikimate -> Chorismate + Phosphate | cytosol | 4.2.3.5 | k141_14_117 | -
Anthranilate synthase | Chorismate + L-Glutamine -> Anthranilate + L-Glutamate + H+ + Pyruvate | cytosol | 4.1.3.27 | k141_14_166 or k141_38_193 or k141_38_194 or (k141_14_166 and k141_38_194) or (k141_38_193 and k141_38_194) | -
Anthranilate phosphoribosyltransferase | Anthranilate + 5-Phospho-alpha-D-ribose 1-diphosphate -> Diphosphate + N-(5-Phospho-D-ribosyl)anthranilate | cytosol | 2.4.2.18 | k141_38_193 or k141_38_194 | -
Phosphoribosylanthranilate isomerase (irreversible) | N-(5-Phospho-D-ribosyl)anthranilate -> 1-(2-Carboxyphenylamino)-1-deoxy-D-ribulose 5-phosphate | cytosol | 5.3.1.24 | k141_38_191 | -
Indole-3-glycerol-phosphate synthase | 1-(2-Carboxyphenylamino)-1-deoxy-D-ribulose 5-phosphate + H+ -> C'-(3-Indolyl)-glycerol 3-phosphate + CO2 + H2O | cytosol | 4.1.1.48 | k141_38_192 | -
Tryptophan synthase (indoleglycerol phosphate) | C'-(3-Indolyl)-glycerol 3-phosphate + L-Serine -> Glyceraldehyde 3-phosphate + H2O + L-Tryptophan | cytosol | 4.2.1.20 | k141_38_189 or k141_38_190 or k141_38_24 or (k141_38_189 and k141_38_190) or (k141_38_189 and k141_38_190 and k141_38_24) | -
Tryptophanase (L-tryptophan) | H2O + L-Tryptophan <-> Indole + Ammonium + Pyruvate | cytosol | 4.1.99.1 | k141_14_209 | -
Tryptophan synthase (indole) | Indole + L-Serine -> H2O + L-Tryptophan | cytosol | 4.2.1.122, 4.2.1.20 | k141_38_190 or k141_38_24 or (k141_38_189 and k141_38_190) | -
Tryptophan synthase (indoleglycerol phosphate) | C'-(3-Indolyl)-glycerol 3-phosphate -> Glyceraldehyde 3-phosphate + Indole | cytosol | 4.1.2.8, 4.2.1.20 | k141_38_189 or k141_38_190 or (k141_38_189 and k141_38_190) | -
Phenylalanine transaminase | 2-Oxoglutarate + L-Phenylalanine <-> L-Glutamate + Phenylpyruvate | cytosol | 2.6.1.1, 2.6.1.5, 2.6.1.57, 2.6.1.9 | k141_14_22 or k141_14_365 or k141_26_7 or k141_38_134 | -
Tyrosine transaminase | 2-Oxoglutarate + L-Tyrosine <-> 3-(4-Hydroxyphenyl)pyruvate + L-Glutamate | cytosol | 2.6.1.1, 2.6.1.5, 2.6.1.57, 2.6.1.9 | k141_14_22 or k141_14_365 or k141_26_7 or k141_38_134 | -
Tyrosine transaminase  irreversible | 3-(4-Hydroxyphenyl)pyruvate + L-Glutamate -> 2-Oxoglutarate + L-Tyrosine | cytosol | 2.6.1.1, 2.6.1.5, 2.6.1.57, 2.6.1.9 | k141_38_134 | -
Chorismate mutase | Chorismate -> Prephenate | cytosol | 5.4.99.5 | k141_42_40 | -
Prephenate dehydrogenase | NAD+ + Prephenate -> 3-(4-Hydroxyphenyl)pyruvate + CO2 + NADH | cytosol | 1.3.1.12 | k141_14_113 or k141_21_257 or k141_42_40 | -
Prephenate dehydratase | H+ + Prephenate -> CO2 + H2O + Phenylpyruvate | cytosol | 4.2.1.51, 4.2.1.91 | k141_42_40 | -
Quinate dehydrogenase | NAD+ + Quinate -> 3-Dehydroquinate + H+ + NADH | cytosol | 1.1.1.24, 1.1.1.282 | k141_14_189 | -
Quinate dehydrogenase (NADP) | NADP+ + Quinate -> 3-Dehydroquinate + H+ + NADPH | cytosol | - | k141_14_189 | -